model_spneumoniaeR6 (BioSystemsUM/BioISO): D-Glutamine and D-glutamate metabolism
Organism: an organism or community that the file does not name
5 reactions and 7 genes.

1. 2-Oxoglutarate+NH3+NADPH+H+=>L-Glutamate+NADP++H2O, EC 1.4.1.13, 1.4.1.3, 1.4.1.4
   2-Oxoglutarate + H+ + NH3 + NADPH -> H2O + NADP+ + L-Glutamate  (cytoplasmic)
   Genes: gdhA [spr1181]

2. L-Glutamate<=>D-Glutamate, EC 5.1.1.3
   L-Glutamate <-> D-Glutamate  (cytoplasmic)
   Genes: murI [spr1696]

3. ATP+UDP-N-acetylmuramoyl-L-alanine+D-Glutamate=>ADP+Orthophosphate+UDP-N-acetylmuramoyl-L-alanyl-D-glutamate, EC 6.3.2.9
   ATP + D-Glutamate + UDP-N-acetylmuramoyl-L-alanine -> UDP-N-acetylmuramoyl-L-alanyl-D-glutamate + Orthophosphate + ADP  (cytoplasmic)
   Genes: murD [spr0603]

4. L-Glutamate+NH3=>L-Glutamine+H2O, EC 1.4.1.13, 1.4.7.1, 3.5.1.2, 3.5.1.38, 6.3.5.4, 6.3.5.5
   NH3 + L-Glutamate -> H2O + L-Glutamine  (cytoplasmic)
   Genes: spr0789 or carA [spr1154] or carB [spr1153]

5. ATP+UDP-N-acetylmuramate+L-Alanine=>ADP+Orthophosphate+UDP-N-acetylmuramoyl-L-alanine, EC 6.3.2.8
   UDP-N-acetylmuramate + ATP + L-Alanine -> Orthophosphate + UDP-N-acetylmuramoyl-L-alanine + ADP  (cytoplasmic)
   Genes: murC [spr1373]